One subsystem of YT_bin_42_pep (JianfengLiu1/Biohydrogen_GEMs_iMeta), a genome-scale metabolic model of an organism or community that the file does not name: 5 reactions and 4 genes.
The model file names no subsystems; reactions are grouped by the subsystem or pathway that their identifiers have in BiGG, VMH, KEGG or MetaCyc, so a group may be only a fragment of its pathway.

1. 2-methylpropanoyl-CoA enzyme N6-dihydrolipoyllysine
   Dihydrolipoamide + Isobutyryl-CoA ⇌ S-(2-Methylpropanoyl)-dihydrolipoamide + CoA + H+  (cytosol)
   Genes: YT_bin_42_GM001654

2. Transport by Glut-5 Transporter into Extracellular Space
   D-Glucarate [extracellular space] ⇌ D-Glucarate [cytosol]

3. Glycerate kinase
   ATP + (R)-Glycerate → 3-Phospho-D-glycerate + ADP + H+  (cytosol)
   Genes: YT_bin_42_GM001401

4. Glycerol kinase (reversible)
   ATP + Glycerol → ADP + Glycerol 3-phosphate + H+  (cytosol)
   Genes: YT_bin_42_GM001574

5. NAD diphosphatase, peroxisomal
   H2O + NAD+ ⇌ AMP + NMN + 2 H+  (cytosol)
   Genes: YT_bin_42_GM000656

Genes: YT_bin_42_GM001654, YT_bin_42_GM001401, YT_bin_42_GM001574, YT_bin_42_GM000656

Subsystem: Lipid Metabolism